One subsystem of EMBL GEMs Veillonella seminalis ACS 216 V Col6b, a genome-scale metabolic model of Veillonella seminalis ACS 216 V Col6b: 3 reactions and 2 genes.
The model file names no subsystems; reactions are grouped by the subsystem or pathway that their identifiers have in BiGG, VMH, KEGG or MetaCyc, so a group may be only a fragment of its pathway.

reaction | equation | compartment | EC | gene rule | PMID
Acyl-CoA dehydrogenase (butanoyl-CoA) | Crotonoyl-CoA + H+ + Nicotinamide adenine dinucleotide - reduced => Butanoyl-CoA + Nicotinamide adenine dinucleotide | cytosol | 1.3.99.2 | WP_006554987.1 | -
Acyl-CoA dehydrogenase (hexanoyl-CoA) | H+ + Trans-Hex-2-enoyl-CoA + Nicotinamide adenine dinucleotide - reduced => Hexanoyl-CoA (n-C6:0CoA) + Nicotinamide adenine dinucleotide | cytosol | 1.3.1.44 | WP_006554987.1 | -
Fatty acid  CoA ligase  tetradecanoate | ATP + Coenzyme A + Tetradecanoate (n-C14:0) => AMP + Diphosphate + Tetradecanoyl-CoA (n-C14:0CoA) | cytosol | - | WP_006554995.1 | -

Genes: WP_006554987.1, WP_006554995.1

Subsystem: Fatty Acid Degradation